327277.0 (lanl/friendlyNets): Lysine biosynthesis
Organism: Bifidobacterium crudilactis
13 reactions and 11 genes.
The model file names no subsystems; reactions are grouped by the subsystem or pathway that their identifiers have in BiGG, VMH, KEGG or MetaCyc, so a group may be only a fragment of its pathway.

1. N6-Acetyl-LL-2,6-diaminoheptanedioate amidohydrolase, EC 3.5.1.47
   N-acetyl-LL-2,6-diaminopimelate + H2O ⇌ Acetate + LL-2,6-Diaminopimelate  (cytosol)
   Genes: NLT79234.1

2. LL-2,6-Diaminoheptanedioate 2-epimerase, EC 5.1.1.7
   LL-2,6-Diaminopimelate ⇌ meso-2,6-Diaminopimelate  (cytosol)
   Genes: NLT79249.1

3. meso-2,6-diaminoheptanedioate carboxy-lyase (L-lysine-forming), EC 4.1.1.20
   H+ + meso-2,6-Diaminopimelate → CO2 + L-Lysine  (cytosol)
   Genes: NLT79504.1

4. UDP-N-acetylmuramoyl-L-alanyl-D-glutamate:(L)-meso-2,6-diaminoheptanedioate gamma-ligase (ADP-forming), EC 6.3.2.13
   ATP + meso-2,6-Diaminopimelate + UDP-N-acetylmuramoyl-L-alanyl-D-glutamate → ADP + Phosphate + H+ + UDP-N-acetylmuramoyl-L-alanyl-D-gamma-glutamyl-meso-2-6-diaminopimelate  (cytosol)

5. UDP-N-acetylmuramoyl-L-alanyl-D-glutamyl-meso-2,6-diaminoheptanedioate:D-alanyl-D-alanine ligase(ADP-forming), EC 6.3.2.10, 6.3.2.15
   UDP-N-acetylmuramoyl-L-alanyl-D-gamma-glutamyl-meso-2-6-diaminopimelate + ATP + Ala-Ala → ADP + Phosphate + H+ + UDP-N-acetylmuramoyl-L-alanyl-D-glutamyl-6-carboxy-L-lysyl-D-alanyl- D-alanine  (cytosol)
   Genes: NLT79833.1

6. N-Succinyl-LL-2,6-diaminoheptanedioate amidohydrolase, EC 3.5.1.18
   H2O + N-Succinyl-L-2,6-diaminopimelate ⇌ Succinate + LL-2,6-Diaminopimelate  (cytosol)
   Genes: NLT78990.1 or NLT80530.1 or NLT79511.1

7. N-Succinyl-L-2,6-diaminoheptanedioate:2-oxoglutarate amino-transferase, EC 2.6.1.17
   N-Succinyl-L-2,6-diaminopimelate + 2-Oxoglutarate ⇌ N-Succinyl-L-2-amino-6-oxopimelate + L-Glutamate  (cytosol)
   Genes: NLT79693.1

8. L-aspartate-4-semialdehyde hydro-lyase [adding pyruvate and cyclizing; (2S,4S)-4-hydroxy-2,3,4,5-tetrahydrodipicolinate-forming], EC 4.3.3.7
   Pyruvate + L-Aspartate4-semialdehyde ⇌ (2S,4S)-4-Hydroxy-2,3,4,5-tetrahydrodipicolinate + H2O + H+  (cytosol)
   Genes: NLT79197.1

9. 2,3,4,5-tetrahydrodipicolinate:NADP+ 4-oxidoreductase
   H2O + NADP + tetrahydrodipicolinate ⇌ NADPH + H+ + (2S,4S)-4-Hydroxy-2,3,4,5-tetrahydrodipicolinate  (cytosol)
   Genes: NLT79196.1

10. 2,3,4,5-tetrahydrodipicolinate:NAD+ 4-oxidoreductase, EC 1.17.1.8
   H2O + NAD + tetrahydrodipicolinate ⇌ NADH + H+ + (2S,4S)-4-Hydroxy-2,3,4,5-tetrahydrodipicolinate  (cytosol)
   Genes: NLT79196.1

11. rxn03012, EC 3.5.99.-
   L-2-Amino-6-oxopimelate → H2O + H+ + tetrahydrodipicolinate  (cytosol)

12. Succinyl-CoA:2,3,4,5-tetrahydropyridine-2,6-dicarboxylate N-succinyltransferase, EC 2.3.1.117
   tetrahydrodipicolinate + H2O + Succinyl-CoA → CoA + N-Succinyl-L-2-amino-6-oxopimelate  (cytosol)
   Genes: NLT80219.1

13. 2,3,4,5-Tetrahydrodipicolinate:NADP+ oxidoreductase, EC 1.3.1.26
   NADP + tetrahydrodipicolinate ⇌ NADPH + H+ + Dihydrodipicolinate  (cytosol)
   Genes: NLT79196.1

Genes: NLT79249.1, NLT79234.1, NLT79504.1, NLT79693.1, NLT79833.1, NLT80219.1, NLT79196.1, NLT78990.1, NLT80530.1, NLT79511.1, NLT79197.1